arsenate detoxification III (mycothiol) in Escherichia coli str. K-12 substr. MG1655
Subsystem of results_no_weight_file (opencobra/cobratoolbox), a genome-scale metabolic model of Escherichia coli str. K-12 substr. MG1655. It holds 12 reactions.
The model file names no subsystems; reactions are grouped by the subsystem or pathway that their identifiers have in BiGG, VMH, KEGG or MetaCyc, so a group may be only a fragment of its pathway.

- Nicotinamide adenine dinucleotide + 2 Mycothiol <=> H+ + Nicotinamide adenine dinucleotide - reduced + Mycothione in the cytosol. mycothiol:NAD+ oxidoreductase, no gene assigned.
- Nicotinamide adenine dinucleotide phosphate + 2 Mycothiol <=> H+ + Nicotinamide adenine dinucleotide phosphate - reduced + Mycothione in the cytosol. mycothiol:NADP+ oxidoreductase, no gene assigned.
- Nicotinamide adenine dinucleotide + 2 Mycothiol <=> H+ + Nicotinamide adenine dinucleotide - reduced + Mycothione in the cytosol. mycothiol:NAD+ oxidoreductase, no gene assigned.
- Nicotinamide adenine dinucleotide phosphate + 2 Mycothiol <=> H+ + Nicotinamide adenine dinucleotide phosphate - reduced + Mycothione in the cytosol. mycothiol:NADP+ oxidoreductase, no gene assigned.
- Nicotinamide adenine dinucleotide + 2 Mycothiol <=> H+ + Nicotinamide adenine dinucleotide - reduced + Mycothione in the extracellular space. mycothiol:NAD+ oxidoreductase, no gene assigned.
- Nicotinamide adenine dinucleotide phosphate + 2 Mycothiol <=> H+ + Nicotinamide adenine dinucleotide phosphate - reduced + Mycothione in the extracellular space. mycothiol:NADP+ oxidoreductase, no gene assigned.
- Nicotinamide adenine dinucleotide + 2 Mycothiol <=> H+ + Nicotinamide adenine dinucleotide - reduced + Mycothione in the extracellular space. mycothiol:NAD+ oxidoreductase, no gene assigned.
- Nicotinamide adenine dinucleotide phosphate + 2 Mycothiol <=> H+ + Nicotinamide adenine dinucleotide phosphate - reduced + Mycothione in the extracellular space. mycothiol:NADP+ oxidoreductase, no gene assigned.
- Nicotinamide adenine dinucleotide + 2 Mycothiol <=> H+ + Nicotinamide adenine dinucleotide - reduced + Mycothione in the periplasm. mycothiol:NAD+ oxidoreductase, no gene assigned.
- Nicotinamide adenine dinucleotide phosphate + 2 Mycothiol <=> H+ + Nicotinamide adenine dinucleotide phosphate - reduced + Mycothione in the periplasm. mycothiol:NADP+ oxidoreductase, no gene assigned.
- Nicotinamide adenine dinucleotide + 2 Mycothiol <=> H+ + Nicotinamide adenine dinucleotide - reduced + Mycothione in the periplasm. mycothiol:NAD+ oxidoreductase, no gene assigned.
- Nicotinamide adenine dinucleotide phosphate + 2 Mycothiol <=> H+ + Nicotinamide adenine dinucleotide phosphate - reduced + Mycothione in the periplasm. mycothiol:NADP+ oxidoreductase, no gene assigned.